Pathway: Chloroalkane and chloroalkene degradation - Corynebacterium glutamicum AR1
KEGG pathway cgq00625
Organism: Corynebacterium glutamicum AR1 (Prokaryotes > Bacteria > Actinomycetota > Corynebacterium)
Derived from the reference map by orthology, which does not show that the pathway is active here.
Only part of this genome's gene assignments is listed here.
Class: Metabolism > Xenobiotics biodegradation and metabolism

## Reactions
  Chloroacetaldehyde => Chloroacetic acid. Chloroacetaldehyde + NAD+ + H2O <=> Chloroacetic acid + NADH + H+ (R05286, EC 1.2.1.3). Catalysed by aldehyde dehydrogenase (NAD+): CGLAR1_03210, CGLAR1_12810.
  trans-3-Chloro-2-propene-1-ol => trans-3-Chloroallyl aldehyde. trans-3-Chloro-2-propene-1-ol + NAD+ <=> trans-3-Chloroallyl aldehyde + NADH + H+ (R05233, EC 1.1.1.1). Catalysed by alcohol dehydrogenase, propanol-preferring: CGLAR1_13450.
  trans-3-Chloroallyl aldehyde => trans-3-Chloroacrylic acid. trans-3-Chloroallyl aldehyde + H2O <=> trans-3-Chloroacrylic acid + 2 H+ (R05237, EC 1.2.1.3). Catalysed by aldehyde dehydrogenase (NAD+): CGLAR1_03210, CGLAR1_12810.
  cis-3-Chloro-2-propene-1-ol => cis-3-Chloroallyl aldehyde. cis-3-Chloro-2-propene-1-ol + NAD+ <=> cis-3-Chloroallyl aldehyde + NADH + H+ (R05234, EC 1.1.1.1). Catalysed by alcohol dehydrogenase, propanol-preferring: CGLAR1_13450.
  cis-3-Chloroallyl aldehyde => cis-3-Chloroacrylic acid. cis-3-Chloroallyl aldehyde + H2O <=> cis-3-Chloroacrylic acid + 2 H+ (R05238, EC 1.2.1.3). Catalysed by aldehyde dehydrogenase (NAD+): CGLAR1_03210, CGLAR1_12810.
